JX_bin_15_pep (JianfengLiu1/Biohydrogen_GEMs_iMeta): Purine and Pyrimidine Biosynthesis
Organism: an organism or community that the file does not name
20 reactions and 16 genes.
The model file names no subsystems; reactions are grouped by the subsystem or pathway that their identifiers have in BiGG, VMH, KEGG or MetaCyc, so a group may be only a fragment of its pathway.

reaction | equation | compartment | EC | gene rule | PMID
Adenylosuccinate synthase | L-Aspartate + GTP + IMP → N6-(1,2-Dicarboxyethyl)-AMP + GDP + 2 H+ + Phosphate | cytosol | 6.3.4.4 | JX_bin_15_GM001149 | -
Adenylsuccinate lyase | N6-(1,2-Dicarboxyethyl)-AMP ⇌ AMP + Fumarate | cytosol | 4.3.2.2 | JX_bin_15_GM001148 | -
Adenylosuccinate lyase | (S)-2-[5-Amino-1-(5-phospho-D-ribosyl)imidazole-4-carboxamido]succinate ⇌ 5-Amino-1-(5-Phospho-D-ribosyl)imidazole-4-carboxamide + Fumarate | cytosol | 4.3.2.2 | JX_bin_15_GM001148 | -
Phosphoribosylaminoimidazolecarboxamide formyltransferase | 10-Formyltetrahydrofolate + 5-Amino-1-(5-Phospho-D-ribosyl)imidazole-4-carboxamide ⇌ 5-Formamido-1-(5-phospho-D-ribosyl)imidazole-4-carboxamide + 5,6,7,8-Tetrahydrofolate | cytosol | 2.1.2.3 | JX_bin_15_GM000828 | -
IMP cyclohydrolase | H2O + IMP ⇌ 5-Formamido-1-(5-phospho-D-ribosyl)imidazole-4-carboxamide | cytosol | 2.1.2.3, 3.5.4.10 | JX_bin_15_GM000828 | -
Phosphoribosylaminoimidazole carboxylase (mutase rxn) | 5-amino-1-(5-phospho-D-ribosyl)imidazole-4-carboxylate ⇌ 5-phosphoribosyl-5-carboxyaminoimidazole | cytosol | 5.4.99.18 | JX_bin_15_GM000293 | -
Aminoimidazole riboside kinase | Aminoimidazole-riboside + ATP → ADP + 5-amino-1-(5-phospho-D-ribosyl)imidazole + 3 H+ | cytosol | - | - | -
Phosphoribosylaminoimidazole carboxylase | 5-amino-1-(5-phospho-D-ribosyl)imidazole + ATP + Bicarbonate → 5-phosphoribosyl-5-carboxyaminoimidazole + ADP + H+ + Phosphate | cytosol | 6.3.4.18 | JX_bin_15_GM000293 | -
Aspartate carbamoyltransferase | L-Aspartate + Carbamoyl phosphate → N-Carbamoyl-L-aspartate + H+ + Phosphate | cytosol | 2.1.3.2 | JX_bin_15_GM000884 or (JX_bin_15_GM000823 and JX_bin_15_GM000824) | -
Dihydroorotase | (S)-Dihydroorotate + H2O ⇌ N-Carbamoyl-L-aspartate + H+ | cytosol | 3.5.2.3 | JX_bin_15_GM000396 | -
CTP synthase (glutamine) | ATP + L-Glutamine + H2O + UTP → ADP + CTP + L-Glutamate + 2 H+ + Phosphate | cytosol | 6.3.4.2 | JX_bin_15_GM000888 | -
Dihydroorotic acid (menaquinone-8) | (S)-Dihydroorotate + Menaquinone 8 → Menaquinol 8 + Orotate | cytosol | - | JX_bin_15_GM000395 | -
Orotate phosphoribosyltransferase | Orotidine 5'-phosphate + Diphosphate ⇌ Orotate + 5-Phospho-alpha-D-ribose 1-diphosphate | cytosol | 2.4.2.10 | JX_bin_15_GM000825 | -
Dihydoorotic acid dehydrogenase  irreversible | (S)-Dihydroorotate + O2 → Hydrogen peroxide + Orotate | cytosol | 1.3.99.11 | JX_bin_15_GM000394 or (JX_bin_15_GM000394 and JX_bin_15_GM000395) | -
IMP dehydrogenase | H2O + IMP + NAD+ → H+ + NADH + Xanthosine 5'-phosphate | cytosol | 1.1.1.205 | JX_bin_15_GM000038 | -
GMP synthase | ATP + L-Glutamine + H2O + Xanthosine 5'-phosphate → AMP + L-Glutamate + GMP + 2 H+ + Diphosphate | cytosol | 6.3.5.2 | - | -
Guanylate kinase  GMPdATP | DATP + GMP ⇌ DADP + GDP | cytosol | 2.7.4.8 | JX_bin_15_GM000250 | -
Orotidine-5'-phosphate decarboxylase | H+ + Orotidine 5'-phosphate → CO2 + UMP | cytosol | 4.1.1.23 | JX_bin_15_GM000393 | -
Phosphoribosylglycinamide synthase | ATP + Glycine + 5-Phospho-beta-D-ribosylamine ⇌ ADP + N1-(5-Phospho-D-ribosyl)glycinamide + H+ + Phosphate | cytosol | 6.3.4.13 | JX_bin_15_GM000221 | -
Phosphoribosylaminoimidazolesuccinocarboxamide synthase | 5-amino-1-(5-phospho-D-ribosyl)imidazole-4-carboxylate + L-Aspartate + ATP → (S)-2-[5-Amino-1-(5-phospho-D-ribosyl)imidazole-4-carboxamido]succinate + ADP + H+ + Phosphate | cytosol | 6.3.2.6 | - | -